AGORA2 Faecalibacterium cf ERR1022328: Cholesterol metabolism
Organism: Faecalibacterium cf ERR1022328
4 reactions and 3 genes.

1. Dimethylallyltranstransferase (DMATT), EC 2.5.1.1
   Dimethylallyl diphosphate + Isopentenyl diphosphate -> Geranyl diphosphate + Diphosphate  (cytosol)
   Genes: ERR1022328.contigs.RAST.CDS.2324 and unknown genes
   Rhea 22411; KEGG R01658; MetaNetX MNXR97512

2. Geranyltranstransferase (GRTT), EC 2.5.1.10
   Geranyl diphosphate + Isopentenyl diphosphate -> Farnesyl diphosphate + Diphosphate  (cytosol)
   Genes: unknown genes and ERR1022328.contigs.RAST.CDS.2324
   Rhea 19364; KEGG R02003; MetaNetX MNXR99634

3. Farnesyltranstransferase (FRTT), EC 2.5.1.29
   Farnesyl diphosphate + Isopentenyl diphosphate -> 2-trans,6-trans,10-trans-geranylgeranyl diphosphate(3-) + Diphosphate  (cytosol)
   Genes: ERR1022328.contigs.RAST.CDS.2572
   MetaNetX MNXR55435

4. Farnesyltranstransferase (Trans, Trans, Cis-Geranylgeranyl Diphosphate-Generating) (FT), EC 2.5.1.-
   Farnesyl diphosphate + Isopentenyl diphosphate -> Diphosphate + trans,trans,cis-Geranylgeranyl diphosphate  (cytosol)
   Genes: ERR1022328.contigs.RAST.CDS.1577
   MetaNetX MNXR99666